One subsystem of AGORA2 Pseudomonas aeruginosa PGPR2, a genome-scale metabolic model of Pseudomonas aeruginosa PGPR2, version 2.01: 351 reactions (part 2 of 2).
Reactions are grouped by the subsystem they have in other AGORA2 strains.

reaction | equation | compartment | EC | gene rule | PMID
Glycylproline diffusion extracellular to periplasm | Glycylproline [extracellular] <=> Glycylproline [periplasm] | several | - | - | -
Glycyl-L-proline transport via ABC system, periplasmatic | ATP [cytoplasm] + Glycylproline [periplasm] + H2O [cytoplasm] => ADP [cytoplasm] + Glycylproline [cytoplasm] + H+ [cytoplasm] + phosphate [cytoplasm] | several | - | - | -
Glycyl-L-tyrosine diffusion extracellular to periplasm | Glycyl-L-tyrosine [extracellular] <=> Glycyl-L-tyrosine [periplasm] | several | - | - | -
Glycyl-L-tyrosine transport via ABC system, periplasmatic | ATP [cytoplasm] + Glycyl-L-tyrosine [periplasm] + H2O [cytoplasm] => ADP [cytoplasm] + Glycyl-L-tyrosine [cytoplasm] + H+ [cytoplasm] + phosphate [cytoplasm] | several | - | - | -
Water diffusion extracellular to periplasm | H2O [extracellular] <=> H2O [periplasm] | several | - | - | -
H2O Transport via Diffusion, periplasmatic | H2O [periplasm] <=> H2O [cytoplasm] | several | - | - | -
Malonate diffusion extracellular to periplasm | Malonate [extracellular] <=> Malonate [periplasm] | several | - | - | -
Transport of malonate [extraorganism-cytosol](secondary symport), periplasmatic | Malonate [periplasm] + Sodium [periplasm] <=> Malonate [cytoplasm] + Sodium [cytoplasm] | several | - | - | -
Hexadecanoate (n-C16:0) diffusion extracellular to periplasm | Hexadecanoate (n-C16:0) [extracellular] <=> Hexadecanoate (n-C16:0) [periplasm] | several | - | - | -
Hexadecanoate transport via proton symport, periplasmatic | H+ [periplasm] + Hexadecanoate (n-C16:0) [periplasm] => H+ [cytoplasm] + Hexadecanoate (n-C16:0) [cytoplasm] | several | - | - | -
hexanesulfonate diffusion extracellular to periplasm | hexanesulfonate [extracellular] <=> hexanesulfonate [periplasm] | several | - | - | -
hexanesulfonate transport via ABC system, periplasmatic | ATP [cytoplasm] + H2O [cytoplasm] + hexanesulfonate [periplasm] => ADP [cytoplasm] + H+ [cytoplasm] + hexanesulfonate [cytoplasm] + phosphate [cytoplasm] | several | - | - | -
Mercury (Hg+2) ABC transporter, periplasmatic | ATP [cytoplasm] + H2O [cytoplasm] + Hg2+ [cytoplasm] => ADP [cytoplasm] + H+ [cytoplasm] + Hg2+ [periplasm] + phosphate [cytoplasm] | several | - | - | -
Hg2+ diffusion extracellular to periplasm | Hg2+ [extracellular] <=> Hg2+ [periplasm] | several | - | - | -
L-histidine diffusion extracellular to periplasm | L-histidine [extracellular] <=> L-histidine [periplasm] | several | - | - | -
Transport of L-Histidine by Y+ Transporter, periplasmatic | L-histidine [cytoplasm] <=> L-histidine [periplasm] | several | - | - | -
L-histidine transport via ABC system, periplasmatic | ATP [cytoplasm] + H2O [cytoplasm] + L-histidine [periplasm] => ADP [cytoplasm] + H+ [cytoplasm] + L-histidine [cytoplasm] + phosphate [cytoplasm] | several | 3.6.3.21 | - | -
L histidine transport in via proton symport, periplasmatic | H+ [periplasm] + L-histidine [periplasm] => H+ [cytoplasm] + L-histidine [cytoplasm] | several | - | - | -
Hypoxanthine diffusion extracellular to periplasm | Hypoxanthine [extracellular] <=> Hypoxanthine [periplasm] | several | - | - | -
Hypoxanthine Transport, periplasmatic | Hypoxanthine [periplasm] <=> Hypoxanthine [cytoplasm] | several | - | - | -
proton diffusion extracellular to periplasm | H+ [extracellular] <=> H+ [periplasm] | several | - | - | -
L-isoleucine diffusion extracellular to periplasm | L-isoleucine [extracellular] <=> L-isoleucine [periplasm] | several | - | - | -
L-isoleucine transport via ABC system, periplasmatic | ATP [cytoplasm] + H2O [cytoplasm] + L-isoleucine [periplasm] => ADP [cytoplasm] + H+ [cytoplasm] + L-isoleucine [cytoplasm] + phosphate [cytoplasm] | several | - | - | -
L-isoleucine reversible transport via proton symport, periplasmatic | H+ [periplasm] + L-isoleucine [periplasm] <=> H+ [cytoplasm] + L-isoleucine [cytoplasm] | several | - | - | -
Transport of L-Isoleucine  via Sodium Symport, periplasmatic | L-isoleucine [periplasm] + Sodium [periplasm] => L-isoleucine [cytoplasm] + Sodium [cytoplasm] | several | - | - | -
Isethionic acid diffusion extracellular to periplasm | Isethionic acid [extracellular] <=> Isethionic acid [periplasm] | several | - | - | -
isethionate transport via ABC system, periplasmatic | ATP [cytoplasm] + H2O [cytoplasm] + Isethionic acid [periplasm] => ADP [cytoplasm] + H+ [cytoplasm] + Isethionic acid [cytoplasm] + phosphate [cytoplasm] | several | - | - | -
Isoniazid diffusion extracellular to periplasm | Isoniazid [extracellular] <=> Isoniazid [periplasm] | several | - | - | -
Isoniazid permease, periplasmatic | Isoniazid [periplasm] <=> Isoniazid [cytoplasm] | several | - | - | -
Isobutyrate, 2-Methylpropanoate diffusion extracellular to periplasm | Isobutyrate, 2-Methylpropanoate [extracellular] <=> Isobutyrate, 2-Methylpropanoate [periplasm] | several | - | - | -
Isobutyrate transport via proton symport, periplasmatic | H+ [periplasm] + Isobutyrate, 2-Methylpropanoate [periplasm] <=> H+ [cytoplasm] + Isobutyrate, 2-Methylpropanoate [cytoplasm] | several | - | - | -
Isovalerate, 3-Methylbutanoate diffusion extracellular to periplasm | Isovalerate, 3-Methylbutanoate [extracellular] <=> Isovalerate, 3-Methylbutanoate [periplasm] | several | - | - | -
Isovalerate transport via proton symport, periplasmatic | H+ [periplasm] + Isovalerate, 3-Methylbutanoate [periplasm] <=> H+ [cytoplasm] + Isovalerate, 3-Methylbutanoate [cytoplasm] | several | - | - | -
D-lactate diffusion extracellular to periplasm | D-lactate [extracellular] <=> D-lactate [periplasm] | several | - | - | -
D-Lactate Transport via Proton Symport, periplasmatic | H+ [periplasm] + D-lactate [periplasm] <=> H+ [cytoplasm] + D-lactate [cytoplasm] | several | - | - | -
L-lactate diffusion extracellular to periplasm | L-lactate [extracellular] <=> L-lactate [periplasm] | several | - | - | -
L-Lactate Reversible Transport via Proton Symport, periplasmatic | H+ [periplasm] + L-lactate [periplasm] <=> H+ [cytoplasm] + L-lactate [cytoplasm] | several | - | - | -
L-cysteate(1-) diffusion extracellular to periplasm | L-cysteate(1-) [extracellular] <=> L-cysteate(1-) [periplasm] | several | - | - | -
L-cysteate transport via ABC system, periplasmatic | L-cysteate(1-) [periplasm] + ATP [cytoplasm] + H2O [cytoplasm] => L-cysteate(1-) [cytoplasm] + ADP [cytoplasm] + H+ [cytoplasm] + phosphate [cytoplasm] | several | - | - | -
L-leucine diffusion extracellular to periplasm | L-leucine [extracellular] <=> L-leucine [periplasm] | several | - | - | -
L-leucine transport via ABC system, periplasmatic | ATP [cytoplasm] + H2O [cytoplasm] + L-leucine [periplasm] => ADP [cytoplasm] + H+ [cytoplasm] + L-leucine [cytoplasm] + phosphate [cytoplasm] | several | - | - | -
L-leucine reversible transport via proton symport, periplasmatic | H+ [periplasm] + L-leucine [periplasm] <=> H+ [cytoplasm] + L-leucine [cytoplasm] | several | - | - | -
Transport of L-Leucine via Sodium Symport, periplasmatic | L-leucine [periplasm] + Sodium [periplasm] => L-leucine [cytoplasm] + Sodium [cytoplasm] | several | - | - | -
Maltose diffusion extracellular to periplasm | Maltose [extracellular] <=> Maltose [periplasm] | several | - | - | -
maltose transport via PEP:Pyr PTS, periplasmatic | Maltose [periplasm] + Phosphoenolpyruvate [cytoplasm] => Maltose 6-phosphate [cytoplasm] + Pyruvate [cytoplasm] | several | - | - | -
(S)-malate(2-) diffusion extracellular to periplasm | L-malate [extracellular] <=> L-malate [periplasm] | several | - | - | -
Malate transport via proton symport (2 H), periplasmatic | 2 H+ [periplasm] + L-malate [periplasm] => 2 H+ [cytoplasm] + L-malate [cytoplasm] | several | - | - | -
L-malate reversible transport via proton symport, periplasmatic | H+ [periplasm] + L-malate [periplasm] <=> H+ [cytoplasm] + L-malate [cytoplasm] | several | - | - | -
D-Mannose diffusion extracellular to periplasm | D-Mannose [extracellular] <=> D-Mannose [periplasm] | several | - | - | -
D-mannose transport via PEP:Pyr PTS, periplasmatic | D-Mannose [periplasm] + Phosphoenolpyruvate [cytoplasm] => D-Mannose 6-phosphate [cytoplasm] + Pyruvate [cytoplasm] | several | - | - | -
methanol diffusion extracellular to periplasm | methanol [extracellular] <=> methanol [periplasm] | several | - | - | -
Methanol Diffusion, periplasmatic | methanol [periplasm] <=> methanol [cytoplasm] | several | - | - | -
L-methionyl-L-alanine diffusion extracellular to periplasm | L-methionyl-L-alanine [extracellular] <=> L-methionyl-L-alanine [periplasm] | several | - | - | -
L-methionyl-L-alanine transport via ABC system, periplasmatic | ATP [cytoplasm] + H2O [cytoplasm] + L-methionyl-L-alanine [periplasm] => ADP [cytoplasm] + H+ [cytoplasm] + L-methionyl-L-alanine [cytoplasm] + phosphate [cytoplasm] | several | - | - | -
L-methionine-R-sulfoxide diffusion extracellular to periplasm | L-methionine-R-sulfoxide [extracellular] <=> L-methionine-R-sulfoxide [periplasm] | several | - | - | -
L-methionine R-oxide transport via ABC system, periplasmatic | ATP [cytoplasm] + H2O [cytoplasm] + L-methionine-R-sulfoxide [periplasm] => ADP [cytoplasm] + H+ [cytoplasm] + L-methionine-R-sulfoxide [cytoplasm] + phosphate [cytoplasm] | several | - | - | -
L-Methionine Sulfoxide diffusion extracellular to periplasm | L-Methionine Sulfoxide [extracellular] <=> L-Methionine Sulfoxide [periplasm] | several | - | - | -
L-methionine S-oxide transport via ABC system, periplasmatic | ATP [cytoplasm] + H2O [cytoplasm] + L-Methionine Sulfoxide [periplasm] => ADP [cytoplasm] + H+ [cytoplasm] + L-Methionine Sulfoxide [cytoplasm] + phosphate [cytoplasm] | several | - | - | -
D-Methionine diffusion extracellular to periplasm | D-Methionine [extracellular] <=> D-Methionine [periplasm] | several | - | - | -
D-methionine transport via ABC system, periplasmatic | ATP [cytoplasm] + H2O [cytoplasm] + D-Methionine [periplasm] => ADP [cytoplasm] + H+ [cytoplasm] + D-Methionine [cytoplasm] + phosphate [cytoplasm] | several | - | - | -
L-methionine diffusion extracellular to periplasm | L-methionine [extracellular] <=> L-methionine [periplasm] | several | - | - | -
L-methionine transport via ABC system, periplasmatic | ATP [cytoplasm] + H2O [cytoplasm] + L-methionine [periplasm] => ADP [cytoplasm] + H+ [cytoplasm] + L-methionine [cytoplasm] + phosphate [cytoplasm] | several | - | - | -
magnesium diffusion extracellular to periplasm | magnesium [extracellular] <=> magnesium [periplasm] | several | - | - | -
magnesium transport via ABC system, periplasmatic | ATP [cytoplasm] + H2O [cytoplasm] + magnesium [periplasm] => ADP [cytoplasm] + H+ [cytoplasm] + magnesium [cytoplasm] + phosphate [cytoplasm] | several | - | - | -
magnesium transport in/out via permease (no H+), periplasmatic | magnesium [cytoplasm] <=> magnesium [periplasm] | several | - | - | -
Menaquinone Secretion/ Uptake (Menaquinone 8), periplasmatic | Menaquinone 8 [cytoplasm] <=> Menaquinone 8 [periplasm] | several | - | - | -
Menaquinone 8 diffusion extracellular to periplasm | Menaquinone 8 [extracellular] <=> Menaquinone 8 [periplasm] | several | - | - | -
Mn2+ diffusion extracellular to periplasm | Mn2+ [extracellular] <=> Mn2+ [periplasm] | several | - | - | -
manganese transport in via proton symport, periplasmatic | H+ [periplasm] + Mn2+ [periplasm] => H+ [cytoplasm] + Mn2+ [cytoplasm] | several | - | - | -
D-Mannitol diffusion extracellular to periplasm | D-Mannitol [extracellular] <=> D-Mannitol [periplasm] | several | - | - | -
mannitol transport via PEP:Pyr PTS, periplasmatic | D-Mannitol [periplasm] + Phosphoenolpyruvate [cytoplasm] => D-Mannitol 1-phosphate [cytoplasm] + Pyruvate [cytoplasm] | several | - | - | -
3-(n-Morpholino)Propanesulfonic Acid diffusion extracellular to periplasm | 3-(n-Morpholino)Propanesulfonic Acid [extracellular] <=> 3-(n-Morpholino)Propanesulfonic Acid [periplasm] | several | - | - | -
MOPS transport via ABC system, periplasmatic | ATP [cytoplasm] + H2O [cytoplasm] + 3-(n-Morpholino)Propanesulfonic Acid [periplasm] => ADP [cytoplasm] + H+ [cytoplasm] + 3-(n-Morpholino)Propanesulfonic Acid [cytoplasm] + phosphate [cytoplasm] | several | - | - | -
methanesulfonate diffusion extracellular to periplasm | methanesulfonate [extracellular] <=> methanesulfonate [periplasm] | several | - | - | -
methanesulfonate transport via ABC system (periplasm), periplasmatic | ATP [cytoplasm] + H2O [cytoplasm] + methanesulfonate [periplasm] => ADP [cytoplasm] + H+ [cytoplasm] + methanesulfonate [cytoplasm] + phosphate [cytoplasm] | several | - | - | -
Nitrous oxide diffusion extracellular to periplasm | Nitrous oxide [extracellular] <=> Nitrous oxide [periplasm] | several | - | - | -
Nitrogen diffusion extracellular to periplasm | Nitrogen [extracellular] <=> Nitrogen [periplasm] | several | - | - | -
Sodium diffusion extracellular to periplasm | Sodium [extracellular] <=> Sodium [periplasm] | several | - | - | -
Nicotinate diffusion extracellular to periplasm | Nicotinate [extracellular] <=> Nicotinate [periplasm] | several | - | - | -
Uptake of Nicotinic Acid , periplasmatic | Nicotinate [periplasm] => Nicotinate [cytoplasm] | several | - | - | -
Sodium Proton Antiporter (H:Na Is 1:1), periplasmatic | H+ [periplasm] + Sodium [cytoplasm] <=> H+ [cytoplasm] + Sodium [periplasm] | several | - | - | -
Transport of Ammonium ion, periplasmatic | Ammonium [periplasm] <=> Ammonium [cytoplasm] | several | - | - | -
Ammonium diffusion extracellular to periplasm | Ammonium [extracellular] <=> Ammonium [periplasm] | several | - | - | -
NMN diffusion extracellular to periplasm | NMN [extracellular] <=> NMN [periplasm] | several | - | - | -
NMN permease, periplasmatic | NMN [periplasm] => NMN [cytoplasm] | several | - | - | -
Nitrite diffusion extracellular to periplasm | Nitrite [extracellular] <=> Nitrite [periplasm] | several | - | - | -
nitrite transport in via proton symport, reversible, periplasmatic | H+ [periplasm] + Nitrite [periplasm] <=> H+ [cytoplasm] + Nitrite [cytoplasm] | several | - | - | -
nitrate transport in via nitrite antiport, periplasmatic | Nitrite [cytoplasm] + Nitrate [periplasm] => Nitrite [periplasm] + Nitrate [cytoplasm] | several | - | - | -
Nitrate diffusion extracellular to periplasm | Nitrate [extracellular] <=> Nitrate [periplasm] | several | - | - | -
nitrate transport via ABC system, periplasmatic | ATP [cytoplasm] + H2O [cytoplasm] + Nitrate [periplasm] => ADP [cytoplasm] + H+ [cytoplasm] + Nitrate [cytoplasm] + phosphate [cytoplasm] | several | 3.6.3.26 | - | -
nitrate transport in via proton symport, periplasmatic | H+ [periplasm] + Nitrate [periplasm] => H+ [cytoplasm] + Nitrate [cytoplasm] | several | - | - | -
Nitric oxide diffusion extracellular to periplasm | Nitric oxide [extracellular] <=> Nitric oxide [periplasm] | several | - | - | -
O2 transport in via diffusion, periplasmatic | O2 [periplasm] => O2 [cytoplasm] | several | - | - | -
O2 diffusion extracellular to periplasm | O2 [extracellular] <=> O2 [periplasm] | several | - | - | -
octadecanoate (n-C18:0) diffusion extracellular to periplasm | octadecanoate (n-C18:0) [extracellular] <=> octadecanoate (n-C18:0) [periplasm] | several | - | - | -
Octadecanoate transport via proton symport, periplasmatic | H+ [periplasm] + octadecanoate (n-C18:0) [periplasm] => H+ [cytoplasm] + octadecanoate (n-C18:0) [cytoplasm] | several | - | - | -
Oxalate secretion by diffusion, periplasmatic | oxalate(2-) [cytoplasm] => oxalate(2-) [periplasm] | several | - | - | -
oxalate(2-) diffusion extracellular to periplasm | oxalate(2-) [extracellular] <=> oxalate(2-) [periplasm] | several | - | - | -
Lead diffusion extracellular to periplasm | Lead [extracellular] <=> Lead [periplasm] | several | - | - | -
Lead (Pb+2) ABC transporter, periplasmatic | ATP [cytoplasm] + H2O [cytoplasm] + Lead [cytoplasm] => ADP [cytoplasm] + H+ [cytoplasm] + Lead [periplasm] + phosphate [cytoplasm] | several | - | - | -
Protoheme diffusion extracellular to periplasm | Protoheme [extracellular] <=> Protoheme [periplasm] | several | - | - | -
Heme transport via ABC system, periplasmatic | ATP [cytoplasm] + H2O [cytoplasm] + Protoheme [periplasm] => ADP [cytoplasm] + H+ [cytoplasm] + Protoheme [cytoplasm] + phosphate [cytoplasm] | several | - | - | -
L-phenylalanine diffusion extracellular to periplasm | L-phenylalanine [extracellular] <=> L-phenylalanine [periplasm] | several | - | - | -
L-phenylalanine transport via proton symport, periplasmatic | H+ [periplasm] + L-phenylalanine [periplasm] => H+ [cytoplasm] + L-phenylalanine [cytoplasm] | several | - | - | -
Transport of L-Phenylalanine  via Diffusion, periplasmatic | L-phenylalanine [periplasm] <=> L-phenylalanine [cytoplasm] | several | - | - | -
Pimelate diffusion extracellular to periplasm | Pimelate [extracellular] <=> Pimelate [periplasm] | several | - | - | -
pimelate transport via diffusion, reversible, periplasmatic | Pimelate [periplasm] <=> Pimelate [cytoplasm] | several | - | - | -
phosphate transport via ABC system, periplasmatic | ATP [cytoplasm] + H2O [cytoplasm] + phosphate [periplasm] => ADP [cytoplasm] + H+ [cytoplasm] + 2 phosphate [cytoplasm] | several | - | - | -
PIt6b irreversible, periplasmatic | H+ [periplasm] + phosphate [periplasm] => H+ [cytoplasm] + phosphate [cytoplasm] | several | - | - | -
PIt7ir, periplasmatic | 3 Sodium [periplasm] + phosphate [periplasm] => 3 Sodium [cytoplasm] + phosphate [cytoplasm] | several | - | - | -
hydrogenphosphate diffusion extracellular to periplasm | phosphate [extracellular] <=> phosphate [periplasm] | several | - | - | -
(R)-Pantothenate diffusion extracellular to periplasm | (R)-Pantothenate [extracellular] <=> (R)-Pantothenate [periplasm] | several | - | - | -
Pantothenate sodium symporter, periplasmatic | Sodium [periplasm] + (R)-Pantothenate [periplasm] => Sodium [cytoplasm] + (R)-Pantothenate [cytoplasm] | several | - | - | -
Propionate transport via proton symport reversible, periplasmatic | H+ [cytoplasm] + Propionate [cytoplasm] <=> H+ [periplasm] + Propionate [periplasm] | several | - | - | -
propionate diffusion extracellular to periplasm | Propionate [extracellular] <=> Propionate [periplasm] | several | - | - | -
Diphosphate export via proton symport, periplasmatic | H+ [cytoplasm] + Diphosphate [cytoplasm] => H+ [periplasm] + Diphosphate [periplasm] | several | - | - | -
Diphosphate diffusion extracellular to periplasm | Diphosphate [extracellular] <=> Diphosphate [periplasm] | several | - | - | -
L-proline diffusion extracellular to periplasm | L-proline [extracellular] <=> L-proline [periplasm] | several | - | - | -
Transport of Proline via Pat4, periplasmatic | L-proline [periplasm] <=> L-proline [cytoplasm] | several | - | - | -
L-proline transport via ABC system, periplasmatic | ATP [cytoplasm] + H2O [cytoplasm] + L-proline [periplasm] => ADP [cytoplasm] + H+ [cytoplasm] + phosphate [cytoplasm] + L-proline [cytoplasm] | several | - | - | -
L proline transport in via proton symport, periplasmatic | H+ [periplasm] + L-proline [periplasm] => H+ [cytoplasm] + L-proline [cytoplasm] | several | - | - | -
Putrescine diffusion extracellular to periplasm | Putrescine [extracellular] <=> Putrescine [periplasm] | several | - | - | -
Putrescine-ABC transport, periplasmatic | ATP [cytoplasm] + H2O [cytoplasm] + Putrescine [periplasm] => ADP [cytoplasm] + H+ [cytoplasm] + phosphate [cytoplasm] + Putrescine [cytoplasm] | several | 3.6.3.31 | - | -
putrescine transport in via proton symport, periplasmatic | H+ [periplasm] + Putrescine [periplasm] <=> H+ [cytoplasm] + Putrescine [cytoplasm] | several | - | - | -
pyruvate diffusion extracellular to periplasm | Pyruvate [extracellular] <=> Pyruvate [periplasm] | several | - | - | -
R406 diffusion extracellular to periplasm | R406 [extracellular] <=> R406 [periplasm] | several | - | - | -
R788 (Fostamatinib) diffusion extracellular to periplasm | R788 (Fostamatinib) [extracellular] <=> R788 (Fostamatinib) [periplasm] | several | - | - | -
Riboflavin diffusion extracellular to periplasm | Riboflavin [extracellular] <=> Riboflavin [periplasm] | several | - | - | -
riboflavin transport in via proton symport reversible, periplasmatic | H+ [periplasm] + Riboflavin [periplasm] <=> H+ [cytoplasm] + Riboflavin [cytoplasm] | several | - | - | -
D-ribose diffusion extracellular to periplasm | D-ribose [extracellular] <=> D-ribose [periplasm] | several | - | - | -
D-ribose transport via ABC system, periplasmatic | ATP [cytoplasm] + H2O [cytoplasm] + D-ribose [periplasm] => ADP [cytoplasm] + H+ [cytoplasm] + phosphate [cytoplasm] + D-ribose [cytoplasm] | several | 3.6.3.17 | - | -
D-ribose transport out via ABC system, periplasmatic | ATP [cytoplasm] + H2O [cytoplasm] + D-ribose [cytoplasm] => ADP [cytoplasm] + H+ [cytoplasm] + phosphate [cytoplasm] + D-ribose [periplasm] | several | - | - | -
Salicin diffusion extracellular to periplasm | Salicin [extracellular] <=> Salicin [periplasm] | several | - | - | -
salicin transport via PEP:Pyr PTS, periplasmatic | Phosphoenolpyruvate [cytoplasm] + Salicin [periplasm] => Pyruvate [cytoplasm] + Salicin 6-phosphate [cytoplasm] | several | - | - | -
D-glucitol diffusion extracellular to periplasm | D-glucitol [extracellular] <=> D-glucitol [periplasm] | several | - | - | -
D sorbitol transport via PEPPyr PTS, periplasmatic | Phosphoenolpyruvate [cytoplasm] + D-glucitol [periplasm] => Pyruvate [cytoplasm] + D-Sorbitol 6-phosphate [cytoplasm] | several | - | - | -
L-serine diffusion extracellular to periplasm | L-serine [extracellular] <=> L-serine [periplasm] | several | - | - | -
L-serine reversible transport via proton symport, periplasmatic | H+ [periplasm] + L-serine [periplasm] <=> H+ [cytoplasm] + L-serine [cytoplasm] | several | - | - | -
Siroheme diffusion extracellular to periplasm | Siroheme [extracellular] <=> Siroheme [periplasm] | several | - | - | -
Siroheme transport via ABC system, periplasmatic | ATP [cytoplasm] + H2O [cytoplasm] + Siroheme [periplasm] => ADP [cytoplasm] + H+ [cytoplasm] + phosphate [cytoplasm] + Siroheme [cytoplasm] | several | - | - | -
sulfate diffusion extracellular to periplasm | sulfate [extracellular] <=> sulfate [periplasm] | several | - | - | -
sulfate transport in via proton symport, periplasmatic | H+ [periplasm] + sulfate [periplasm] <=> H+ [cytoplasm] + sulfate [cytoplasm] | several | - | - | -
sulfate transport via ABC system, periplasmatic | ATP [cytoplasm] + H2O [cytoplasm] + sulfate [periplasm] => ADP [cytoplasm] + H+ [cytoplasm] + phosphate [cytoplasm] + sulfate [cytoplasm] | several | 3.6.3.25 | - | -
Spermidine diffusion extracellular to periplasm | Spermidine [extracellular] <=> Spermidine [periplasm] | several | - | - | -
spermidine transport via ABC system, periplasmatic | ATP [cytoplasm] + H2O [cytoplasm] + Spermidine [periplasm] => ADP [cytoplasm] + H+ [cytoplasm] + phosphate [cytoplasm] + Spermidine [cytoplasm] | several | 3.6.3.31 | - | -
Succinate diffusion extracellular to periplasm | Succinate [extracellular] <=> Succinate [periplasm] | several | - | - | -
succinate transport via proton symport (2 H), periplasmatic | 2 H+ [periplasm] + Succinate [periplasm] => 2 H+ [cytoplasm] + Succinate [cytoplasm] | several | - | - | -
Succinate transport via diffusion, periplasmatic | Succinate [cytoplasm] <=> Succinate [periplasm] | several | - | - | -
Sucrose diffusion extracellular to periplasm | Sucrose [extracellular] <=> Sucrose [periplasm] | several | - | - | -
sucrose transport via PEP:Pyr PTS, periplasmatic | Phosphoenolpyruvate [cytoplasm] + Sucrose [periplasm] => Pyruvate [cytoplasm] + Sucrose 6-phosphate [cytoplasm] | several | - | - | -
sulfoacetate diffusion extracellular to periplasm | sulfoacetate [extracellular] <=> sulfoacetate [periplasm] | several | - | - | -
sulfoacetate transport via ABC system, periplasmatic | ATP [cytoplasm] + H2O [cytoplasm] + sulfoacetate [periplasm] => ADP [cytoplasm] + H+ [cytoplasm] + phosphate [cytoplasm] + sulfoacetate [cytoplasm] | several | - | - | -
Taurine diffusion extracellular to periplasm | Taurine [extracellular] <=> Taurine [periplasm] | several | - | - | -
taurine transport via ABC system, periplasmatic | ATP [cytoplasm] + H2O [cytoplasm] + Taurine [periplasm] => ADP [cytoplasm] + H+ [cytoplasm] + phosphate [cytoplasm] + Taurine [cytoplasm] | several | 3.6.3.36 | - | -
Thiamin diffusion extracellular to periplasm | Thiamin [extracellular] <=> Thiamin [periplasm] | several | - | - | -
thiamine transport via ABC system, periplasmatic | ATP [cytoplasm] + H2O [cytoplasm] + Thiamin [periplasm] => ADP [cytoplasm] + H+ [cytoplasm] + phosphate [cytoplasm] + Thiamin [cytoplasm] | several | - | - | -
Trimethylamine N-oxide diffusion extracellular to periplasm | Trimethylamine N-oxide [extracellular] <=> Trimethylamine N-oxide [periplasm] | several | - | - | -
trimethylamine diffusion extracellular to periplasm | trimethylamine [extracellular] <=> trimethylamine [periplasm] | several | - | - | -
Trimethylamine transport via proton symport, reversible, periplasmatic | H+ [periplasm] + trimethylamine [periplasm] <=> H+ [cytoplasm] + trimethylamine [cytoplasm] | several | - | - | -
Trehalose diffusion extracellular to periplasm | Trehalose [extracellular] <=> Trehalose [periplasm] | several | - | - | -
trehalose transport via PEP:Pyr PTS, periplasmatic | Phosphoenolpyruvate [cytoplasm] + Trehalose [periplasm] => Pyruvate [cytoplasm] + alpha,alpha-Trehalose 6-phosphate [cytoplasm] | several | 2.7.1.69 | - | -
L-tryptophan diffusion extracellular to periplasm | L-tryptophan [extracellular] <=> L-tryptophan [periplasm] | several | - | - | -
L-tryptophan reversible transport via proton symport, periplasmatic | H+ [periplasm] + L-tryptophan [periplasm] <=> H+ [cytoplasm] + L-tryptophan [cytoplasm] | several | - | - | -
thiosulfate(2-) diffusion extracellular to periplasm | thiosulfate(2-) [extracellular] <=> thiosulfate(2-) [periplasm] | several | - | - | -
thiosulfate transport via ABC system, periplasmatic | ATP [cytoplasm] + H2O [cytoplasm] + thiosulfate(2-) [periplasm] => ADP [cytoplasm] + H+ [cytoplasm] + phosphate [cytoplasm] + thiosulfate(2-) [cytoplasm] | several | 3.6.3.25 | - | -
tetradecanoate (n-C14:0) diffusion extracellular to periplasm | tetradecanoate (n-C14:0) [extracellular] <=> tetradecanoate (n-C14:0) [periplasm] | several | - | - | -
Tetradecanoate transport via proton symport, periplasmatic | H+ [periplasm] + tetradecanoate (n-C14:0) [periplasm] => H+ [cytoplasm] + tetradecanoate (n-C14:0) [cytoplasm] | several | - | - | -
L-tyrosine diffusion extracellular to periplasm | L-tyrosine [extracellular] <=> L-tyrosine [periplasm] | several | - | - | -
L-tyrosine reversible transport via proton symport, periplasmatic | H+ [periplasm] + L-tyrosine [periplasm] <=> H+ [cytoplasm] + L-tyrosine [cytoplasm] | several | - | - | -
uracil diffusion extracellular to periplasm | uracil [extracellular] <=> uracil [periplasm] | several | - | - | -
uracil transport in via proton symport, periplasmatic | H+ [periplasm] + uracil [periplasm] => H+ [cytoplasm] + uracil [cytoplasm] | several | - | - | -
Urea diffusion extracellular to periplasm | Urea [extracellular] <=> Urea [periplasm] | several | - | - | -
Urea Transport via Facilitate Diffusion, periplasmatic | Urea [periplasm] <=> Urea [cytoplasm] | several | - | - | -
L-valine diffusion extracellular to periplasm | L-valine [extracellular] <=> L-valine [periplasm] | several | - | - | -
L-valine transport via ABC system, periplasmatic | ATP [cytoplasm] + H2O [cytoplasm] + L-valine [periplasm] => ADP [cytoplasm] + H+ [cytoplasm] + phosphate [cytoplasm] + L-valine [cytoplasm] | several | - | - | -
L-valine reversible transport via proton symport, periplasmatic | H+ [periplasm] + L-valine [periplasm] <=> H+ [cytoplasm] + L-valine [cytoplasm] | several | - | - | -
L-Valine Transport in via Sodium Symport, periplasmatic | Sodium [periplasm] + L-valine [periplasm] => Sodium [cytoplasm] + L-valine [cytoplasm] | several | - | - | -
Xanthine diffusion extracellular to periplasm | Xanthine [extracellular] <=> Xanthine [periplasm] | several | - | - | -
xanthine transport in via proton symport, periplasmatic | H+ [periplasm] + Xanthine [periplasm] => H+ [cytoplasm] + Xanthine [cytoplasm] | several | - | - | -

Subsystem: Transport, periplasmatic